Lactobacillus fermentum F-6 (Tjmoutinho/Lactobacillus): Tryptophan metabolism
Organism: Limosilactobacillus fermentum
3 reactions and 2 genes.
The model file names no subsystems; reactions are grouped by the subsystem or pathway that their identifiers have in BiGG, VMH, KEGG or MetaCyc, so a group may be only a fragment of its pathway.

reaction | equation | compartment | EC | gene rule | PMID
rxn03366_c: rxn03366 | H2O + NADP + 5-(2'-Formylethyl)-4,6-dihydroxypicolinate <-> NADPH + 2 H+ + 5-(2'-Carboxyethyl)-4,6-dihydroxypicolinate | cytosol | 1.2.1.- | 767453_._3_._peg_._916 | -
rxn03365_c: rxn03365 | H2O + NAD + 5-(2'-Formylethyl)-4,6-dihydroxypicolinate <-> NADH + 2 H+ + 5-(2'-Carboxyethyl)-4,6-dihydroxypicolinate | cytosol | 1.2.1.- | 767453_._3_._peg_._916 | -
rxn02222_c: Indole-3-acetamide amidohydrolase | H2O + Indole-3-acetamide -> NH3 + Indoleacetate | cytosol | 3.5.1.4 | 767453_._3_._peg_._363 | -

Genes: 767453_._3_._peg_._916, 767453_._3_._peg_._363